# Carbon metabolism - Sulfolobus acidocaldarius N8
KEGG pathway sacn01200
Organism: Sulfolobus acidocaldarius N8 (Prokaryotes > Archaea > Thermoproteota > Sulfolobus)
Derived from the reference map by orthology, which does not show that the pathway is active here.
Only part of this genome's gene assignments is listed here.
Class: Pathway map

## Hydroxypropionate-hydroxybutylate cycle (module M00375, complete in this genome)
(1) Acetyl-CoA => Malonyl-CoA. ATP + Acetyl-CoA + HCO3- <=> ADP + Orthophosphate + Malonyl-CoA (R00742, EC 6.4.1.2). Catalysed by acetyl-CoA/propionyl-CoA carboxylase: SacN8_01265; acetyl-CoA/propionyl-CoA carboxylase: SacN8_01275.
(2) Malonyl-CoA => 3-Oxopropanoate. 3-Oxopropanoate + CoA + NADP+ <=> Malonyl-CoA + NADPH + H+ (R00740, EC 1.2.1.75). Catalysed by malonyl-CoA/succinyl-CoA reductase (NADPH): SacN8_10450, SacN8_11535.
(3) 3-Oxopropanoate => 3-Hydroxypropanoate. 3-Hydroxypropanoate + NADP+ <=> 3-Oxopropanoate + NADPH + H+ (R09289, EC 1.1.1.298). Catalysed by 3-hydroxypropionate dehydrogenase (NADP+): SacN8_07880.
(4) 3-Hydroxypropanoate => 3-Hydroxypropionyl-CoA. 3-Hydroxypropionyl-CoA + Diphosphate + AMP <=> 3-Hydroxypropanoate + CoA + ATP (R09286, EC 6.2.1.36). Catalysed by 3-hydroxypropionyl-coenzyme A synthetase: SacN8_05775.
(5) 3-Hydroxypropionyl-CoA => Propenoyl-CoA. 3-Hydroxypropionyl-CoA <=> Propenoyl-CoA + H2O (R03045, EC 4.2.1.116). Catalysed by 3-hydroxypropionyl-coenzyme A dehydratase: SacN8_07925.
(6) Propenoyl-CoA => Propanoyl-CoA. Propanoyl-CoA + NADP+ <=> Propenoyl-CoA + NADPH + H+ (R00919, EC 1.3.1.84). Catalysed by acryloyl-coenzyme A reductase: SacN8_04415, SacN8_05425.
(7) Propanoyl-CoA => (S)-Methylmalonyl-CoA. ATP + Propanoyl-CoA + HCO3- <=> ADP + Orthophosphate + (S)-Methylmalonyl-CoA (R01859, EC 6.4.1.3). Catalysed by acetyl-CoA/propionyl-CoA carboxylase: SacN8_01265; acetyl-CoA/propionyl-CoA carboxylase: SacN8_01275.
(8) (S)-Methylmalonyl-CoA => (R)-Methylmalonyl-CoA. (R)-Methylmalonyl-CoA <=> (S)-Methylmalonyl-CoA (R02765, EC 5.1.99.1). Catalysed by methylmalonyl-CoA/ethylmalonyl-CoA epimerase: SacN8_04475.
(9) (R)-Methylmalonyl-CoA <=> Succinyl-CoA (R00833, EC 5.4.99.2). Catalysed by methylmalonyl-CoA mutase, N-terminal domain: SacN8_04480; methylmalonyl-CoA mutase, C-terminal domain: SacN8_00295.
(10) Succinyl-CoA => Succinate semialdehyde. Succinyl-CoA + NADPH + H+ <=> Succinate semialdehyde + NADP+ + CoA (R09280, EC 1.2.1.76). Catalysed by malonyl-CoA/succinyl-CoA reductase (NADPH): SacN8_10450, SacN8_11535; succinyl-CoA reductase: SacN8_08450.
(11) Succinate semialdehyde <=> 4-Hydroxybutanoic acid. 4-Hydroxybutanoic acid + NADP+ <=> Succinate semialdehyde + H+ + NADPH (R09281, EC 1.1.1.-). Catalysed by succinate semialdehyde reductase (NADPH): SacN8_10440.
(12) 4-Hydroxybutanoic acid => 4-Hydroxybutyryl-CoA. 4-Hydroxybutanoic acid + ATP + CoA <=> 4-Hydroxybutyryl-CoA + AMP + Diphosphate (R09279, EC 6.2.1.40). Catalysed by 4-hydroxybutyrate---CoA ligase (AMP-forming): SacN8_05595; 4-hydroxybutyrate---CoA ligase (AMP-forming): SacN8_10445.
(13) 4-Hydroxybutyryl-CoA <=> Crotonoyl-CoA. 4-Hydroxybutyryl-CoA <=> Crotonoyl-CoA + H2O (R10782, EC 4.2.1.120). Catalysed by 4-hydroxybutyryl-CoA dehydratase / vinylacetyl-CoA-Delta-isomerase: SacN8_05365, SacN8_10430.
(14) Crotonoyl-CoA <=> (S)-3-Hydroxybutanoyl-CoA. (S)-3-Hydroxybutanoyl-CoA <=> Crotonoyl-CoA + H2O (R03026, EC 4.2.1.150, 4.2.1.17). Catalysed by short-chain-enoyl-CoA hydratase: SacN8_08625; enoyl-CoA hydratase / 3-hydroxyacyl-CoA dehydrogenase: SacN8_05240, SacN8_05395, SacN8_05520, SacN8_10765, SacN8_10815.
(15) (S)-3-Hydroxybutanoyl-CoA <=> Acetoacetyl-CoA. (S)-3-Hydroxybutanoyl-CoA + NAD+ <=> Acetoacetyl-CoA + NADH + H+ (R01975, EC 1.1.1.35). Catalysed by enoyl-CoA hydratase / 3-hydroxyacyl-CoA dehydrogenase: SacN8_05240, SacN8_05395, SacN8_05520, SacN8_10765, SacN8_10815.
(16) Acetoacetyl-CoA <=> Acetyl-CoA. 2 Acetyl-CoA <=> CoA + Acetoacetyl-CoA (R00238, EC 2.3.1.16, 2.3.1.9). Catalysed by acetyl-CoA C-acetyltransferase: SacN8_04675, SacN8_05455, SacN8_06640, SacN8_08400, SacN8_10770, SacN8_10875, SacN8_10880, SacN8_11155.

## Glycolysis, core module involving three-carbon compounds (module M00002, complete in this genome)
(1) Glycerone phosphate <=> D-Glyceraldehyde 3-phosphate. D-Glyceraldehyde 3-phosphate <=> Glycerone phosphate (R01015, EC 5.3.1.1). Catalysed by triosephosphate isomerase (TIM): SacN8_00555.
(2) D-Glyceraldehyde 3-phosphate <=> 3-Phospho-D-glyceroyl phosphate. D-Glyceraldehyde 3-phosphate + Orthophosphate + NAD+ <=> 3-Phospho-D-glyceroyl phosphate + NADH + H+ (R01061, EC 1.2.1.59). Catalysed by glyceraldehyde-3-phosphate dehydrogenase (NAD(P)+) (phosphorylating): SacN8_06615. Alternatively: D-Glyceraldehyde 3-phosphate + Orthophosphate + NADP+ <=> 3-Phospho-D-glyceroyl phosphate + NADPH + H+ (R01063, EC 1.2.1.59). Catalysed by glyceraldehyde-3-phosphate dehydrogenase (NAD(P)+) (phosphorylating): SacN8_06615.
(3) 3-Phospho-D-glyceroyl phosphate <=> 3-Phospho-D-glycerate. ATP + 3-Phospho-D-glycerate <=> ADP + 3-Phospho-D-glyceroyl phosphate (R01512, EC 2.7.2.3). Catalysed by phosphoglycerate kinase: pgk (SacN8_06610).
(4) 3-Phospho-D-glycerate <=> 2-Phospho-D-glycerate. 2-Phospho-D-glycerate <=> 3-Phospho-D-glycerate (R01518, EC 5.4.2.11, 5.4.2.12). Catalysed by 2,3-bisphosphoglycerate-dependent phosphoglycerate mutase: SacN8_00205; 2,3-bisphosphoglycerate-independent phosphoglycerate mutase: SacN8_04060.
(5) 2-Phospho-D-glycerate <=> Phosphoenolpyruvate. 2-Phospho-D-glycerate <=> Phosphoenolpyruvate + H2O (R00658, EC 4.2.1.11). Catalysed by enolase 1/2/3: eno (SacN8_06710).
(6) Phosphoenolpyruvate => Pyruvate. ATP + Pyruvate <=> ADP + Phosphoenolpyruvate (R00200, EC 2.7.1.40). Catalysed by pyruvate kinase: SacN8_07995.

## Citrate cycle, second carbon oxidation, 2-oxoglutarate => oxaloacetate (module M00011, complete in this genome)
(1) 2-Oxoglutarate + Enzyme N6-(lipoyl)lysine => [Dihydrolipoyllysine-residue succinyltransferase] S-succinyldihydrolipoyllysine. Reaction R00621 then R03316 or R01700.
(2) [Dihydrolipoyllysine-residue succinyltransferase] S-succinyldihydrolipoyllysine => Succinyl-CoA + Enzyme N6-(dihydrolipoyl)lysine. Reaction R02570.
(3) Enzyme N6-(dihydrolipoyl)lysine => Enzyme N6-(lipoyl)lysine. Enzyme N6-(dihydrolipoyl)lysine + NAD+ <=> Enzyme N6-(lipoyl)lysine + NADH + H+ (R07618, EC 1.8.1.4). Catalysed by dihydrolipoyl dehydrogenase: SacN8_00645, SacN8_01660.
- Alternative to steps 1-2: 2-Oxoglutarate <=> Succinyl-CoA. 2 Reduced ferredoxin + Succinyl-CoA + CO2 + 2 H+ <=> 2 Oxidized ferredoxin + 2-Oxoglutarate + CoA (R01197, EC 1.2.7.11, 1.2.7.3). Catalysed by 2-oxoglutarate/2-oxoacid ferredoxin oxidoreductase subunit alpha: SacN8_01005, SacN8_11255; 2-oxoglutarate/2-oxoacid ferredoxin oxidoreductase subunit beta: SacN8_01000, SacN8_11260.
(4) Succinyl-CoA <=> Succinate. ATP + Succinate + CoA <=> ADP + Orthophosphate + Succinyl-CoA (R00405, EC 6.2.1.5). Catalysed by succinyl-CoA synthetase alpha subunit: SacN8_06180; succinyl-CoA synthetase beta subunit: SacN8_06175.
(5) Succinate <=> Fumarate. Quinone + Succinate <=> Hydroquinone + Fumarate (R02164, EC 1.3.5.1). Catalysed by succinate dehydrogenase flavoprotein subunit: sdhA (SacN8_04765); succinate dehydrogenase iron-sulfur subunit: SacN8_04760.
(6) Fumarate <=> (S)-Malate. (S)-Malate <=> Fumarate + H2O (R01082, EC 4.2.1.2). Catalysed by fumarate hydratase, class II: fumC (SacN8_00580).
(7) (S)-Malate <=> Oxaloacetate. (S)-Malate + NAD+ <=> Oxaloacetate + NADH + H+ (R00342, EC 1.1.1.37). Catalysed by malate dehydrogenase: SacN8_01200.

## Semi-phosphorylative Entner-Doudoroff pathway, gluconate/galactonate => glycerate-3P (module M00633, complete in this genome)
(1) D-Gluconic acid => 2-Dehydro-3-deoxy-D-gluconate. D-Gluconic acid <=> 2-Dehydro-3-deoxy-D-gluconate + H2O (R01538, EC 4.2.1.140). Catalysed by gluconate/galactonate dehydratase: SacN8_04295.
(2) 2-Dehydro-3-deoxy-D-gluconate => 2-Dehydro-3-deoxy-6-phospho-D-gluconate. ATP + 2-Dehydro-3-deoxy-D-gluconate <=> ADP + 2-Dehydro-3-deoxy-6-phospho-D-gluconate (R01541, EC 2.7.1.178). Catalysed by 2-dehydro-3-deoxyglucono/galactono-kinase: SacN8_01095.
(3) 2-Dehydro-3-deoxy-6-phospho-D-gluconate <=> D-Glyceraldehyde 3-phosphate + Pyruvate (R05605, EC 4.1.2.55). Catalysed by 2-dehydro-3-deoxy-phosphogluconate/2-dehydro-3-deoxy-6-phosphogalactonate aldolase: SacN8_01090.
(4) New starting compound: D-Galactonate => 2-Dehydro-3-deoxy-D-galactonate. D-Galactonate <=> 2-Dehydro-3-deoxy-D-galactonate + H2O (R03033, EC 4.2.1.140). Catalysed by gluconate/galactonate dehydratase: SacN8_04295.
(5) 2-Dehydro-3-deoxy-D-galactonate => 2-Dehydro-3-deoxy-6-phospho-D-galactonate. ATP + 2-Dehydro-3-deoxy-D-galactonate <=> ADP + 2-Dehydro-3-deoxy-6-phospho-D-galactonate (R03387, EC 2.7.1.178). Catalysed by 2-dehydro-3-deoxyglucono/galactono-kinase: SacN8_01095.
(6) 2-Dehydro-3-deoxy-6-phospho-D-galactonate => D-Glyceraldehyde 3-phosphate. 2-Dehydro-3-deoxy-6-phospho-D-galactonate <=> Pyruvate + D-Glyceraldehyde 3-phosphate (R01064, EC 4.1.2.55). Catalysed by 2-dehydro-3-deoxy-phosphogluconate/2-dehydro-3-deoxy-6-phosphogalactonate aldolase: SacN8_01090.
(7) D-Glyceraldehyde 3-phosphate => 3-Phospho-D-glycerate. D-Glyceraldehyde 3-phosphate + NADP+ + H2O <=> 3-Phospho-D-glycerate + NADPH + H+ (R01058, EC 1.2.1.90). Catalysed by glyceraldehyde-3-phosphate dehydrogenase [NAD(P)+]: SacN8_01100. Alternatively: D-Glyceraldehyde 3-phosphate + NAD+ + H2O <=> 3-Phospho-D-glycerate + NADH + H+ (R10860, EC 1.2.1.90). Catalysed by glyceraldehyde-3-phosphate dehydrogenase [NAD(P)+]: SacN8_01100.

## Glyoxylate cycle (module M00012, complete in this genome)
(1) Acetyl-CoA + Oxaloacetate <=> Citrate. Citrate + CoA <=> Acetyl-CoA + H2O + Oxaloacetate (R00351, EC 2.3.3.1). Catalysed by citrate synthase: SacN8_01180.
(2) Citrate => cis-Aconitate. Citrate <=> cis-Aconitate + H2O (R01325, EC 4.2.1.3). Catalysed by aconitate hydratase: SacN8_05920.
(3) cis-Aconitate => Isocitrate. Isocitrate <=> cis-Aconitate + H2O (R01900, EC 4.2.1.3). Catalysed by aconitate hydratase: SacN8_05920.
(4) Isocitrate => Glyoxylate. Isocitrate <=> Succinate + Glyoxylate (R00479, EC 4.1.3.1). Catalysed by isocitrate/methylisocitrate lyase: SacN8_10675.
(5) Acetyl-CoA + Glyoxylate <=> (S)-Malate. (S)-Malate + CoA <=> Acetyl-CoA + H2O + Glyoxylate (R00472, EC 2.3.3.9). Catalysed by malate synthase: SacN8_10670.
(6) (S)-Malate <=> Oxaloacetate. Reaction R00342 (SacN8_01200), as in step 7 of module M00011.

## Glycine cleavage system (module M00621, complete in this genome)
(1) Glycine + Lipoylprotein <=> [Protein]-S8-aminomethyldihydrolipoyllysine + CO2 (R03425, EC 1.4.4.2). Catalysed by glycine cleavage system P protein (glycine dehydrogenase) subunit 1: SacN8_06735; glycine cleavage system P protein (glycine dehydrogenase) subunit 2: SacN8_06730.
(2) [Protein]-S8-aminomethyldihydrolipoyllysine + Tetrahydrofolate <=> Dihydrolipoylprotein + 5,10-Methylenetetrahydrofolate + Ammonia (R04125, EC 2.1.2.10). Catalysed by glycine cleavage system T protein (aminomethyltransferase): gcvT (SacN8_06740).
(3) Dihydrolipoylprotein => Lipoylprotein. Dihydrolipoylprotein + NAD+ <=> Lipoylprotein + NADH + H+ (R03815, EC 1.8.1.4). Catalysed by dihydrolipoyl dehydrogenase: SacN8_00645, SacN8_01660.
(4) From the substrate of step 2: Glycine + Tetrahydrofolate => Ammonia + 5,10-Methylenetetrahydrofolate. Glycine + Tetrahydrofolate + NAD+ <=> 5,10-Methylenetetrahydrofolate + Ammonia + CO2 + NADH + H+ (R01221, EC 1.4.1.27). Catalysed by glycine cleavage system P protein (glycine dehydrogenase) subunit 1: SacN8_06735; glycine cleavage system P protein (glycine dehydrogenase) subunit 2: SacN8_06730; dihydrolipoyl dehydrogenase: SacN8_00645, SacN8_01660; glycine cleavage system T protein (aminomethyltransferase): gcvT; glycine cleavage system H protein: SacN8_01710, SacN8_01715, SacN8_06745.

## Non-phosphorylative Entner-Doudoroff pathway, gluconate/galactonate => glycerate (module M00309, complete in this genome)
(1) D-Gluconic acid => 2-Dehydro-3-deoxy-D-gluconate. Reaction R01538 (SacN8_04295), as in step 1 of module M00633.
(2) 2-Dehydro-3-deoxy-D-gluconate <=> D-Glyceraldehyde + Pyruvate (R08570, EC 4.1.2.55). Catalysed by 2-dehydro-3-deoxy-phosphogluconate/2-dehydro-3-deoxy-6-phosphogalactonate aldolase: SacN8_01090.
(3) New starting compound: D-Galactonate => 2-Dehydro-3-deoxy-D-galactonate. Reaction R03033 (SacN8_04295), as in step 4 of module M00633.
(4) 2-Dehydro-3-deoxy-D-galactonate => D-Glyceraldehyde + Pyruvate. 2-Dehydro-3-deoxy-D-galactonate <=> Pyruvate + D-Glyceraldehyde (R10616, EC 4.1.2.55). Catalysed by 2-dehydro-3-deoxy-phosphogluconate/2-dehydro-3-deoxy-6-phosphogalactonate aldolase: SacN8_01090.
(5) D-Glyceraldehyde => D-Glycerate. D-Glyceraldehyde + H2O + Acceptor <=> D-Glycerate + Reduced acceptor (R10324, EC 1.2.99.8). Catalysed by glyceraldehyde dehydrogenase large subunit: SacN8_11070; glyceraldehyde dehydrogenase medium subunit: SacN8_11060; glyceraldehyde dehydrogenase small subunit: SacN8_11065.

## Citrate cycle, first carbon oxidation, oxaloacetate => 2-oxoglutarate (module M00010, complete in this genome)
(1) Oxaloacetate + Acetyl-CoA <=> Citrate. Reaction R00351 (SacN8_01180), as in step 1 of module M00012.
(2) Citrate => Isocitrate. Reaction R01325 (SacN8_05920), as in step 2 of module M00012. Then: Reaction R01900 (SacN8_05920), as in step 3 of module M00012. Alternatively: Citrate <=> Isocitrate (R01324, EC 4.2.1.3). Catalysed by aconitate hydratase: SacN8_05920.
(3) Isocitrate => 2-Oxoglutarate. Isocitrate + NADP+ <=> Oxalosuccinate + NADPH + H+ (R01899, EC 1.1.1.42). Catalysed by isocitrate dehydrogenase: SacN8_11560. Then: Oxalosuccinate <=> 2-Oxoglutarate + CO2 (R00268, EC 1.1.1.42). Catalysed by isocitrate dehydrogenase: SacN8_11560. Alternatively: Isocitrate + NADP+ <=> 2-Oxoglutarate + CO2 + NADPH + H+ (R00267, EC 1.1.1.42). Catalysed by isocitrate dehydrogenase: SacN8_11560.

## Pentose phosphate pathway, archaea, fructose-6P => ribose-5P (module M00580, complete in this genome)
(1) D-Fructose 6-phosphate <=> D-arabino-Hex-3-ulose 6-phosphate. D-arabino-Hex-3-ulose 6-phosphate <=> D-Fructose 6-phosphate (R05339, EC 5.3.1.27). Catalysed by 6-phospho-3-hexuloisomerase: SacN8_03630.
(2) D-arabino-Hex-3-ulose 6-phosphate <=> D-Ribulose 5-phosphate. D-Ribulose 5-phosphate + Formaldehyde <=> D-arabino-Hex-3-ulose 6-phosphate (R05338, EC 4.1.2.43). Catalysed by 3-hexulose-6-phosphate synthase: SacN8_03890.
(3) D-Ribulose 5-phosphate <=> D-Ribose 5-phosphate. D-Ribose 5-phosphate <=> D-Ribulose 5-phosphate (R01056, EC 5.3.1.6). Catalysed by ribose 5-phosphate isomerase A: SacN8_06355.

## Dicarboxylate-hydroxybutyrate cycle (module M00374, partly present)
(1) Acetyl-CoA <=> Pyruvate. 2 Reduced ferredoxin + Acetyl-CoA + CO2 + 2 H+ <=> 2 Oxidized ferredoxin + Pyruvate + CoA (R01196, EC 1.2.7.1, 1.2.7.11). Catalysed by pyruvate ferredoxin oxidoreductase alpha subunit: SacN8_10975; pyruvate ferredoxin oxidoreductase beta subunit: SacN8_10980; pyruvate ferredoxin oxidoreductase delta subunit: SacN8_05290, SacN8_10970; pyruvate ferredoxin oxidoreductase gamma subunit: SacN8_10965; 2-oxoglutarate/2-oxoacid ferredoxin oxidoreductase subunit alpha: SacN8_01005, SacN8_11255; 2-oxoglutarate/2-oxoacid ferredoxin oxidoreductase subunit beta: SacN8_01000, SacN8_11260.
(2) Pyruvate => Phosphoenolpyruvate. ATP + Pyruvate + H2O <=> AMP + Phosphoenolpyruvate + Orthophosphate (R00199, EC 2.7.9.2). Catalysed by pyruvate, water dikinase: SacN8_06900.
(3) Phosphoenolpyruvate => Oxaloacetate. Orthophosphate + Oxaloacetate <=> H2O + Phosphoenolpyruvate + CO2 (R00345, EC 4.1.1.31). Catalysed by phosphoenolpyruvate carboxylase: SacN8_00280.
(4) Oxaloacetate <=> (S)-Malate. Reaction R00342 (SacN8_01200), as in step 7 of module M00011.
(5) (S)-Malate <=> Fumarate. Reaction R01082 (fumC), as in step 6 of module M00011.
(6) Fumarate <=> Succinate. Reaction R02164 (sdhA, SacN8_04760), as in step 5 of module M00011.
(7) Succinate <=> Succinyl-CoA. Reaction R00405 (SacN8_06180, SacN8_06175), as in step 4 of module M00011.
(8) Succinyl-CoA => Succinate semialdehyde. Reaction R09280 (SacN8_10450, SacN8_11535, SacN8_08450), as in step 10 of module M00375.
(9) Succinate semialdehyde <=> 4-Hydroxybutanoic acid. Reaction R09281 (SacN8_10440), as in step 11 of module M00375.
(10) 4-Hydroxybutanoic acid => 4-Hydroxybutyryl-CoA. Reaction R09279 (SacN8_05595, SacN8_10445), as in step 12 of module M00375.
(11) 4-Hydroxybutyryl-CoA <=> Crotonoyl-CoA. Reaction R10782 (SacN8_05365, SacN8_10430), as in step 13 of module M00375.
(12) Crotonoyl-CoA <=> (S)-3-Hydroxybutanoyl-CoA. Reaction R03026 (SacN8_08625, SacN8_05240, SacN8_05395, SacN8_05520, SacN8_10765, SacN8_10815), as in step 14 of module M00375.
(13) (S)-3-Hydroxybutanoyl-CoA <=> Acetoacetyl-CoA. Reaction R01975 (SacN8_05240, SacN8_05395, SacN8_05520, SacN8_10765, SacN8_10815), as in step 15 of module M00375.
(14) Acetoacetyl-CoA <=> Acetyl-CoA. Reaction R00238 (SacN8_04675, SacN8_05455, SacN8_06640, SacN8_08400, SacN8_10770, SacN8_10875, SacN8_10880, SacN8_11155), as in step 16 of module M00375.

## Glycolysis (Embden-Meyerhof pathway), glucose => pyruvate (module M00001, partly present)
(1) alpha-D-Glucose => alpha-D-Glucose 6-phosphate. Reaction R01786 or R02189 or R09085.
(2) alpha-D-Glucose 6-phosphate <=> D-Fructose 6-phosphate (R13199, EC 5.3.1.9). Catalysed by glucose/mannose-6-phosphate isomerase: SacN8_00720.
(3) D-Fructose 6-phosphate => D-Fructose 1,6-bisphosphate. Reaction R00756 or R05805.
(4) D-Fructose 1,6-bisphosphate <=> Glycerone phosphate + D-Glyceraldehyde 3-phosphate (R01068, EC 4.1.2.13). Catalysed by fructose 1,6-bisphosphate aldolase/phosphatase: SacN8_03245; fructose-bisphosphate aldolase, class I: SacN8_02065.
(5) Glycerone phosphate <=> D-Glyceraldehyde 3-phosphate. Reaction R01015 (SacN8_00555), as in step 1 of module M00002.
(6) D-Glyceraldehyde 3-phosphate <=> 3-Phospho-D-glyceroyl phosphate. Reaction R01061 (SacN8_06615), as in step 2 of module M00002. Alternatively: Reaction R01063 (SacN8_06615), as in step 2 of module M00002.
(7) 3-Phospho-D-glyceroyl phosphate <=> 3-Phospho-D-glycerate. Reaction R01512 (pgk), as in step 3 of module M00002.
(8) 3-Phospho-D-glycerate <=> 2-Phospho-D-glycerate. Reaction R01518 (SacN8_00205, SacN8_04060), as in step 4 of module M00002.
(9) 2-Phospho-D-glycerate <=> Phosphoenolpyruvate. Reaction R00658 (eno), as in step 5 of module M00002.
(10) Phosphoenolpyruvate => Pyruvate. Reaction R00200 (SacN8_07995), as in step 6 of module M00002.

## Formaldehyde assimilation, serine pathway (module M00346, partly present)
(1) Glycine => L-Serine. 5,10-Methylenetetrahydrofolate + Glycine + H2O <=> Tetrahydrofolate + L-Serine (R00945, EC 2.1.2.1). Catalysed by glycine hydroxymethyltransferase: glyA (SacN8_06625).
(2) L-Serine => Hydroxypyruvate. Reaction R00588.
(3) Hydroxypyruvate => D-Glycerate. Reaction R01388.
(4) D-Glycerate => 2-Phospho-D-glycerate. D-Glycerate + ATP <=> 2-Phospho-D-glycerate + ADP (R08572, EC 2.7.1.165). Catalysed by glycerate 2-kinase: SacN8_00535.
(5) 2-Phospho-D-glycerate <=> Phosphoenolpyruvate. Reaction R00658 (eno), as in step 5 of module M00002.
(6) Phosphoenolpyruvate => Oxaloacetate. Reaction R00345 (SacN8_00280), as in step 3 of module M00374.
(7) Oxaloacetate <=> (S)-Malate. Reaction R00342 (SacN8_01200), as in step 7 of module M00011.
(8) (S)-Malate => L-Malyl-CoA. Reaction R01256.
(9) L-Malyl-CoA <=> Glyoxylate. Reaction R00473.
(10) Glyoxylate => Glycine. Reaction R00588.

## Methylcitrate cycle (module M00982, partly present)
(1) Oxaloacetate + Propanoyl-CoA <=> 2-Methylcitrate. Reaction R00931.
(2) 2-Methylcitrate => 2-Methyl-trans-aconitate. Reaction R11263.
(3) 2-Methyl-trans-aconitate => (Z)-But-2-ene-1,2,3-tricarboxylate. Reaction R11264.
- Alternative to steps 2-3: 2-Methylcitrate => (Z)-But-2-ene-1,2,3-tricarboxylate. 2-Methylcitrate <=> (Z)-But-2-ene-1,2,3-tricarboxylate + H2O (R04424, EC 4.2.1.79). Catalysed by 2-methylcitrate dehydratase: SacN8_01195.
(4) (Z)-But-2-ene-1,2,3-tricarboxylate <=> (2S,3R)-3-Hydroxybutane-1,2,3-tricarboxylate. (2S,3R)-3-Hydroxybutane-1,2,3-tricarboxylate <=> (Z)-But-2-ene-1,2,3-tricarboxylate + H2O (R04425, EC 4.2.1.99). Catalysed by aconitate hydratase A / 2-methylisocitrate dehydratase: SacN8_05920.
(5) (2S,3R)-3-Hydroxybutane-1,2,3-tricarboxylate <=> Succinate. (2S,3R)-3-Hydroxybutane-1,2,3-tricarboxylate <=> Pyruvate + Succinate (R00409, EC 4.1.3.30). Catalysed by isocitrate/methylisocitrate lyase: SacN8_10675; methylisocitrate lyase: SacN8_01190.
(6) Succinate <=> Fumarate. Reaction R02164 (sdhA, SacN8_04760), as in step 5 of module M00011.
(7) Fumarate <=> (S)-Malate. Reaction R01082 (fumC), as in step 6 of module M00011.
(8) (S)-Malate <=> Oxaloacetate. Reaction R00342 (SacN8_01200), as in step 7 of module M00011.

## Pentose phosphate pathway, non-oxidative phase, fructose-6P => ribose-5P (module M00007, partly present)
(1) D-Fructose 6-phosphate + D-Glyceraldehyde 3-phosphate <=> D-Erythrose 4-phosphate + D-Xylulose 5-phosphate (R01067, EC 2.2.1.1). Catalysed by transketolase: SacN8_00860, SacN8_00865.
(2) D-Erythrose 4-phosphate + D-Fructose 6-phosphate <=> Sedoheptulose 7-phosphate + D-Glyceraldehyde 3-phosphate. Reaction R08575.
(3) Sedoheptulose 7-phosphate + D-Glyceraldehyde 3-phosphate <=> D-Ribose 5-phosphate + D-Xylulose 5-phosphate (R01641, EC 2.2.1.1). Catalysed by transketolase: SacN8_00860, SacN8_00865.
(4) D-Xylulose 5-phosphate <=> D-Ribulose 5-phosphate. Reaction R01529.
(5) D-Ribulose 5-phosphate <=> D-Ribose 5-phosphate. Reaction R01056 (SacN8_06355), as in step 3 of module M00580.

## Further reactions
- (R)-3-Hydroxybutanoyl-CoA <=> Crotonoyl-CoA. (R)-3-Hydroxybutanoyl-CoA <=> Crotonoyl-CoA + H2O (R03027, EC 4.2.1.55). Catalysed by 3-hydroxybutyryl-CoA dehydratase: SacN8_05200.
- (2S)-Ethylmalonyl-CoA <=> (2R)-Ethylmalonyl-CoA (R09979, EC 5.1.99.1). Catalysed by methylmalonyl-CoA/ethylmalonyl-CoA epimerase: SacN8_04475.
- D-Fructose 1,6-bisphosphate => D-Fructose 6-phosphate. D-Fructose 1,6-bisphosphate + H2O <=> D-Fructose 6-phosphate + Orthophosphate (R00762, EC 3.1.3.11). Catalysed by fructose 1,6-bisphosphate aldolase/phosphatase: SacN8_03245.
- D-Erythrose 4-phosphate + Glycerone phosphate => Sedoheptulose 1,7-bisphosphate. Sedoheptulose 1,7-bisphosphate <=> Glycerone phosphate + D-Erythrose 4-phosphate (R01829, EC 4.1.2.13). Catalysed by fructose-bisphosphate aldolase, class I: SacN8_02065.
- (S)-Malate <=> Pyruvate. (S)-Malate + NAD+ <=> Pyruvate + CO2 + NADH + H+ (R00214, EC 1.1.1.38). Catalysed by malate dehydrogenase (oxaloacetate-decarboxylating): SacN8_10485.
- Coenzyme M 7-mercaptoheptanoylthreonine-phosphate heterodisulfide => Coenzyme B + Coenzyme M. Coenzyme B + Coenzyme M + 2 Oxidized ferredoxin <=> Coenzyme M 7-mercaptoheptanoylthreonine-phosphate heterodisulfide + 2 Reduced ferredoxin + 2 H+ (R11931, EC 1.8.7.3). Catalysed by heterodisulfide reductase subunit A2: SacN8_01610; heterodisulfide reductase subunit B2: SacN8_01595, SacN8_01615; heterodisulfide reductase subunit C2: SacN8_01600, SacN8_01640.
- Coenzyme M 7-mercaptoheptanoylthreonine-phosphate heterodisulfide => Coenzyme B + Coenzyme M. Coenzyme B + Coenzyme M + 2 Coenzyme F420 + 2 Reduced ferredoxin + 2 H+ <=> Coenzyme M 7-mercaptoheptanoylthreonine-phosphate heterodisulfide + 2 Reduced coenzyme F420 + 2 Oxidized ferredoxin (R11928, EC 1.8.98.4). Catalysed by heterodisulfide reductase subunit A2: SacN8_01610; heterodisulfide reductase subunit B2: SacN8_01595, SacN8_01615; heterodisulfide reductase subunit C2: SacN8_01600, SacN8_01640.
- Coenzyme M 7-mercaptoheptanoylthreonine-phosphate heterodisulfide => Coenzyme B + Coenzyme M. Coenzyme B + Coenzyme M + 2 Reduced ferredoxin + 2 H+ <=> Coenzyme M 7-mercaptoheptanoylthreonine-phosphate heterodisulfide + 2 Oxidized ferredoxin + 2 Hydrogen (R11943, EC 1.8.98.5). Catalysed by heterodisulfide reductase subunit A2: SacN8_01610; heterodisulfide reductase subunit B2: SacN8_01595, SacN8_01615; heterodisulfide reductase subunit C2: SacN8_01600, SacN8_01640.
- Coenzyme M 7-mercaptoheptanoylthreonine-phosphate heterodisulfide => Coenzyme B + Coenzyme M. Coenzyme B + Coenzyme M + 2 Reduced ferredoxin + 2 CO2 + 2 H+ <=> Coenzyme M 7-mercaptoheptanoylthreonine-phosphate heterodisulfide + 2 Oxidized ferredoxin + 2 Formate (R11944, EC 1.8.98.6). Catalysed by heterodisulfide reductase subunit A2: SacN8_01610; heterodisulfide reductase subunit B2: SacN8_01595, SacN8_01615; heterodisulfide reductase subunit C2: SacN8_01600, SacN8_01640.
- Acetate => Acetyl-CoA. ATP + Acetate + CoA <=> AMP + Diphosphate + Acetyl-CoA (R00235, EC 6.2.1.1). Catalysed by acetyl-CoA synthetase: SacN8_00120, SacN8_01500, SacN8_10890, SacN8_11210.
- 3-Phospho-D-glycerate => 3-Phosphonooxypyruvate. 3-Phospho-D-glycerate + NAD+ <=> 3-Phosphonooxypyruvate + NADH + H+ (R01513, EC 1.1.1.95). Catalysed by D-3-phosphoglycerate dehydrogenase / 2-oxoglutarate reductase: SacN8_06670.
- D-Ribose 5-phosphate <=> 5-Phospho-alpha-D-ribose 1-diphosphate. ATP + D-Ribose 5-phosphate <=> AMP + 5-Phospho-alpha-D-ribose 1-diphosphate (R01049, EC 2.7.6.1). Catalysed by ribose-phosphate pyrophosphokinase: SacN8_06255.
- Pyruvate => Acetyl-CoA. Pyruvate + CoA + NAD+ <=> Acetyl-CoA + CO2 + NADH + H+ (R00209, EC 1.2.1.104). Catalysed by dihydrolipoyl dehydrogenase: SacN8_00645, SacN8_01660.
- 2-Oxoglutarate => Succinyl-CoA. 2-Oxoglutarate + CoA + NAD+ <=> Succinyl-CoA + CO2 + NADH + H+ (R08549, EC 1.2.1.105). Catalysed by dihydrolipoyl dehydrogenase: SacN8_00645, SacN8_01660.
- alpha-D-Glucose 6-phosphate <=> beta-D-Fructose 6-phosphate (R02740, EC 5.3.1.9). Catalysed by glucose/mannose-6-phosphate isomerase: SacN8_00720.
- L-Serine => Ammonia + Pyruvate. L-Serine <=> Pyruvate + Ammonia (R00220, EC 4.3.1.19). Catalysed by threonine dehydratase: SacN8_03440.
- Formate => CO2. Formate + NAD+ <=> H+ + CO2 + NADH (R00519, EC 1.17.1.9). Catalysed by formate dehydrogenase major subunit: SacN8_01570.
- D-Glucose + NADP+ <=> D-Glucono-1,5-lactone + NADPH + H+ (R07147, EC 1.1.1.359). Catalysed by aldose 1-dehydrogenase [NAD(P)+]: SacN8_05250.

## Modules complete in this genome
- Non-phosphorylative Entner-Doudoroff pathway, gluconate/galactonate => glycerate (M00309)
- Citrate cycle, first carbon oxidation, oxaloacetate => 2-oxoglutarate (M00010)
- Citrate cycle, second carbon oxidation, 2-oxoglutarate => oxaloacetate (M00011)
- Glyoxylate cycle (M00012)
- Glycolysis, core module involving three-carbon compounds (M00002)
- PRPP biosynthesis, ribose-5P => PRPP (M00005)
- Hydroxypropionate-hydroxybutylate cycle (M00375)
- Glycine cleavage system (M00621)
- Semi-phosphorylative Entner-Doudoroff pathway, gluconate/galactonate => glycerate-3P (M00633)
- Pentose phosphate pathway, archaea, fructose-6P => ribose-5P (M00580)
- CAM (Crassulacean acid metabolism), dark (M00168)
- Pyruvate oxidation, pyruvate => acetyl-CoA (M00307)
